Murein Recycling in Pantoea dispersa
Subsystem of Pantoea.dispersa_7_model (LanCong07/maize), a genome-scale metabolic model of Pantoea dispersa. It holds 9 reactions.
The model file names no subsystems; reactions are grouped by the subsystem or pathway that their identifiers have in BiGG, VMH, KEGG or MetaCyc, so a group may be only a fragment of its pathway.

reaction | equation | compartment | EC | gene rule | PMID
4PEPTabcpp: Tetrapeptide (LalaDgluMdapDala) transport via ABC system (periplasm) | L-alanine-D-glutamate-meso-2,6-diaminoheptanedioate-D-alanine [periplasm] + ATP [cytosol] + H2O [cytosol] => L-alanine-D-glutamate-meso-2,6-diaminoheptanedioate-D-alanine [cytosol] + ADP [cytosol] + H+ [cytosol] + Phosphate [cytosol] | several | - | - | -
UM4PL: UDP-N-acetylmuramate:L-alanyl-gamma-D-glutamyl-meso-diaminopimelate-D-alanine ligase | L-alanine-D-glutamate-meso-2,6-diaminoheptanedioate-D-alanine + ATP + UDP-N-acetylmuramate => ADP + H+ + Phosphate + UDP-N-acetylmuramoyl-L-alanyl-D-gamma-glutamyl-meso-2,6-diaminopimelate-D-alanine | cytosol | - | - | -
UM4PCP: UDP-N-acetylmuramoyl-L-alanyl-D-gamma-glutamyl-meso-2,6-diaminopimelate-D-alanine L,D-carboxypeptidase | H2O + UDP-N-acetylmuramoyl-L-alanyl-D-gamma-glutamyl-meso-2,6-diaminopimelate-D-alanine => D-Alanine + UDP-N-acetylmuramoyl-L-alanyl-D-gamma-glutamyl-meso-2,6-diaminopimelate | cytosol | - | - | -
MDDEP2pp: Murein D,D-endopeptidase (murein3px4p) (periplasm) | H2O + Two disacharide linked murein units, tripeptide crosslinked tetrapeptide (A2pm->D-ala) (middle of chain) => Two linked disacharide tetrapeptide and tripeptide murein units (uncrosslinked, middle of chain) | periplasm | - | - | -
MLDEP1pp: Murein L,D-endopeptidase (murein3px3p) (periplasm) | H2O + Two disacharide linked murein units, tripeptide crosslinked tripeptide (A2pm->A2pm) (middle of chain) => Two linked disacharide tripeptide murein units (uncrosslinked, middle of chain) | periplasm | - | - | -
MLTGY3pp: Murein lytic transglycosylase (murein3p3p) (periplasm) | Two linked disacharide tripeptide murein units (uncrosslinked, middle of chain) => 2 N-Acetyl-D-glucosamine(anhydrous)N-Acetylmuramyl-tripeptide | periplasm | - | - | -
AGM3PApp: N-Acetyl-D-glucosamine(anhydrous)N-Acetylmuramyl-tripeptide amidase (periplasm) | N-Acetyl-D-glucosamine(anhydrous)N-Acetylmuramyl-tripeptide + H2O => L-alanine-D-glutamate-meso-2,6-diaminoheptanedioate + N-Acetyl-D-glucosamine(anhydrous)N-Acetylmuramic acid | periplasm | - | - | -
3PEPTabcpp: Tripeptide (LalaDgluMdap) transport via ABC system (periplasm) | L-alanine-D-glutamate-meso-2,6-diaminoheptanedioate [periplasm] + ATP [cytosol] + H2O [cytosol] => L-alanine-D-glutamate-meso-2,6-diaminoheptanedioate [cytosol] + ADP [cytosol] + H+ [cytosol] + Phosphate [cytosol] | several | - | - | -
UM3PL: UDP-N-acetylmuramate:L-alanyl-gamma-D-glutamyl-meso-diaminopimelate ligase | L-alanine-D-glutamate-meso-2,6-diaminoheptanedioate + ATP + UDP-N-acetylmuramate => ADP + H+ + Phosphate + UDP-N-acetylmuramoyl-L-alanyl-D-gamma-glutamyl-meso-2,6-diaminopimelate | cytosol | - | - | -